One subsystem of NP_bin_42_pep (JianfengLiu1/Biohydrogen_GEMs_iMeta), a genome-scale metabolic model of an organism or community that the file does not name: 4 reactions and 6 genes.
The model file names no subsystems; reactions are grouped by the subsystem or pathway that their identifiers have in BiGG, VMH, KEGG or MetaCyc, so a group may be only a fragment of its pathway.

- L-Arabinose + H+ + Nicotinamide adenine dinucleotide phosphate - reduced <=> L Arabinitol + Nicotinamide adenine dinucleotide phosphate in the cytosol. Arabinose reductase (EC 1.1.1.2, 1.1.1.21), encoded by NP_bin_42_GM000559. MetaNetX MNXR95911.
- 2-Inosose + ATP => ADP + Dihydroxyacetone phosphate + 2 H+ + Malonate semialdehyde in the cytosol. Inositol catabolic reactions  lumped, encoded by NP_bin_42_GM001335 and NP_bin_42_GM001336 and NP_bin_42_GM001644. MetaNetX MNXR100843.
- Alpha L Arabinan + 3 H2O => 3 L-Arabinose in the extracellular space. Alpha N arabinofuranosidase, encoded by NP_bin_42_GM001852. MetaNetX MNXR100955.
- Dextrin + 2 H2O => 2 D-Glucose in the cytosol. Maltodextrin glucosidase  dextrin, encoded by NP_bin_42_GM001019. MetaNetX MNXR101624.

Genes: NP_bin_42_GM000559, NP_bin_42_GM001335, NP_bin_42_GM001336, NP_bin_42_GM001644, NP_bin_42_GM001852, NP_bin_42_GM001019

Subsystem: Carbohydrates and related molecules